One subsystem of lane121s003995_shovill (franciscozorrilla/soil_auxo), a genome-scale metabolic model of an organism or community that the file does not name: 10 reactions and 13 genes.
The model file names no subsystems; reactions are grouped by the subsystem or pathway that their identifiers have in BiGG, VMH, KEGG or MetaCyc, so a group may be only a fragment of its pathway.

- 6-Phospho-D-gluconate => 2-Dehydro-3-deoxy-D-gluconate 6-phosphate + H2O in the cytosol. 6-phosphogluconate dehydratase (EC 4.2.1.12), encoded by contig00023_60. Rhea 17277, 17278; KEGG R02036; MetaNetX MNXR97898.
- 2-Dehydro-3-deoxy-D-gluconate 6-phosphate => Glyceraldehyde 3-phosphate + Pyruvate in the cytosol. 2-dehydro-3-deoxy-phosphogluconate aldolase (EC 4.1.2.14, 4.1.2.55), encoded by contig00002_85. Rhea 17089, 17090; KEGG R05605; MetaNetX MNXR97897.
- Glyceraldehyde 3-phosphate + Sedoheptulose 7-phosphate <=> D-Erythrose 4-phosphate + D-Fructose 6-phosphate in the cytosol. Transaldolase (EC 2.2.1.2), encoded by contig00024_72. Rhea 17053, 17054; KEGG R01827; MetaNetX MNXR104715.
- D-Erythrose 4-phosphate + D-Xylulose 5-phosphate <=> D-Fructose 6-phosphate + Glyceraldehyde 3-phosphate in the cytosol. Transketolase (EC 2.2.1.1), encoded by contig00004_51 or contig00024_78 or (contig00004_51 and contig00004_52). Rhea 27626, 27627; KEGG R01830; MetaNetX MNXR104869.
- Alpha-D-Ribose 5-phosphate + D-Xylulose 5-phosphate <=> Glyceraldehyde 3-phosphate + Sedoheptulose 7-phosphate in the cytosol. Transketolase (EC 2.2.1.1), encoded by contig00004_51 or contig00024_78 or (contig00004_51 and contig00004_52). MetaNetX MNXR104868.
- D-Glucose 6-phosphate + NADP+ <=> 6-phospho-D-glucono-1,5-lactone + H+ + NADPH in the cytosol. Glucose 6-phosphate dehydrogenase (EC 1.1.1.363, 1.1.1.49), encoded by contig00023_58. Rhea 15841, 15842; KEGG R00835; MetaNetX MNXR99907.
- D-Glucose 6-phosphate <=> Beta D glucose 6 phosphate in the cytosol. Glucose 6 phosphate isomerase (EC 5.1.3.15, 5.3.1.9), encoded by contig00020_98. MetaNetX MNXR99909.
- 6-Phospho-D-gluconate + NADP+ => CO2 + NADPH + D-Ribulose 5-phosphate in the cytosol. Phosphogluconate dehydrogenase (EC 1.1.1.351, 1.1.1.44), encoded by contig00001_361. Rhea 10116, 10117; KEGG R01528; MetaNetX MNXR100389.
- D-Ribulose 5-phosphate <=> D-Xylulose 5-phosphate in the cytosol. Ribulose 5-phosphate 3-epimerase (EC 5.1.3.1), encoded by contig00001_279. Rhea 13677, 13678; KEGG R01529; MetaNetX MNXR104083.
- Alpha-D-Ribose 5-phosphate <=> D-Ribulose 5-phosphate in the cytosol. Ribose-5-phosphate isomerase (EC 5.3.1.6), encoded by contig00001_86 or contig00002_287 or contig00003_143. MetaNetX MNXR104084.

Genes: contig00002_85, contig00023_60, contig00023_58, contig00020_98, contig00001_361, contig00001_279, contig00001_86, contig00002_287, contig00003_143, contig00024_72, contig00004_51, contig00024_78, contig00004_52

Subsystem: Pentose phosphate pathway